Cardiolipin Biosynthesis CL(i-13:0/14:0/i-16:0/i-18:0) (SMP0231561, PW233304)

Organism: Homo sapiens
Category: Metabolite Pathway / Metabolic

Reactions among these elements:
1. Dihydroxyacetone phosphate + NADH => Glycerol 3-phosphate + NAD; enzyme: Glycerol-3-phosphate dehydrogenase [NAD(+)], cytoplasmic (GPD1)
2. Isotridecanoyl-CoA + Glycerol 3-phosphate => Coenzyme A + LysoPA(i-13:0/0:0); enzyme: Glycerol-3-phosphate acyltransferase (GPAM)

Proteins:
Glycerol-3-phosphate dehydrogenase [NAD(+)], cytoplasmic (GPD1, P21695); 1-Acyl-sn-glycerol-3-phosphate acyltransferase epsilon (AGPAT5, Q9NUQ2); Phosphatidate cytidylyltransferase 2 (CDS2, O95674); CDP-diacylglycerol--glycerol-3-phosphate 3-phosphatidyltransferase, mitochondrial (PGS1, Q32NB8); Phosphatidylglycerophosphatase and protein-tyrosine phosphatase 1 (PTPMT1, Q8WUK0); Cardiolipin synthase (CRLS1, Q9UJA2); Glycerol-3-phosphate acyltransferase

Genes in the diagram:
GPAM

Metabolites:
CDP-DG(i-16:0/i-18:0); Coenzyme A; Cytidine monophosphate; Cytidine triphosphate; Dihydroxyacetone phosphate; Glycerol 3-phosphate; Hydrogen Ion; Isotridecanoyl-CoA; LysoPA(i-13:0/0:0); NAD; NADH; PG(16:0/16:0); Phosphate; Pyrophosphate; Tetradecanoyl-CoA ; Water

Description:
Cardiolipin (CL) is an important component of the inner mitochondrial membrane where it constitutes about 20% of the total lipid composition. It is essential for the optimal function of numerous enzymes that are involved in mitochondrial energy metabolism (Wikipedia). Cardiolipin biosynthesis occurs mainly in the mitochondria, but there also exists an alternative synthesis route for CDP-diacylglycerol that takes place in the endoplasmic reticulum. This second route may supplement this pathway. All membrane-localized enzymes are coloured dark green in the image. First, dihydroxyacetone phosphate (or glycerone phosphate) from glycolysis is used by the cytosolic enzyme glycerol-3-phosphate dehydrogenase [NAD(+)] to synthesize sn-glycerol 3-phosphate. Second, the mitochondrial outer membrane enzyme glycerol-3-phosphate acyltransferase esterifies an acyl-group to the sn-1 position of sn-glycerol 3-phosphate to form 1-acyl-sn-glycerol 3-phosphate (lysophosphatidic acid or LPA). Third, the enzyme 1-acyl-sn-glycerol-3-phosphate acyltransferase converts LPA into phosphatidic acid (PA or 1,2-diacyl-sn-glycerol 3-phosphate) by esterifying an acyl-group to the sn-2 position of the glycerol backbone. PA is then transferred to the inner mitochondrial membrane to continue cardiolipin synthesis. Fourth, magnesium-dependent phosphatidate cytidylyltransferase catalyzes the conversion of PA into CDP-diacylglycerol. Fifth, CDP-diacylglycerol--glycerol-3-phosphate 3-phosphatidyltransferase synthesizes phosphatidylglycerophosphate (PGP). Sixth, phosphatidylglycerophosphatase and protein-tyrosine phosphatase dephosphorylates PGP to form phosphatidylglycerol (PG). Last, cardiolipin synthase catalyzes the synthesis of cardiolipin by transferring a phosphatidyl group from a second CDP-diacylglycerol to PG. It requires a divalent metal cation cofactor.

References:
PMID 16678169, PMID 21173190, PMID 22409430, PMID 16460752, PMID 24549054, PMID 7772607, PMID 14702039, PMID 17974005